MetaCyc:glyoxylate cycle in an organism or community that the file does not name
Subsystem of Model Exported from COBRA Toolbox (emilpaulitz/PCM), a genome-scale metabolic model of an organism or community that the file does not name. It holds 3 reactions and 17 genes.

reaction | equation | compartment | EC | gene rule | PMID
R00342: (S)-malate:NAD+ oxidoreductase | NAD+ + Malate <=> NADH + Oxaloacetate + H+, proton | chloroplast | 1.1.1.37 | LOC103703073 or LOC103716396 or LOC103718807 or lcl_NC_052399.1_prot_XP_008806009.2_832 | -
R00351: acetyl-CoA:oxaloacetate C-acetyltransferase (thioester-hydrolysing) | H2O, water + [FA0705] CoA 2:0 [Acetyl coenzyme A] + Oxaloacetate => CoA + H+, proton + Citrate | chloroplast | 2.3.3.1, 2.3.3.3, 2.3.3.5, 2.3.3.16 | lcl_NC_052392.1_prot_XP_008805457.1_1325 or lcl_NC_052392.1_prot_XP_008805458.1_1326 or lcl_NC_052392.1_prot_XP_038983972.1_1327 or lcl_NC_052398.1_prot_XP_008782846.2_612 or lcl_NC_052398.1_prot_XP_008782847.2_615 or lcl_NC_052398.1_prot_XP_008782848.2_613 or lcl_NC_052398.1_prot_XP_008782849.2_614 or lcl_NC_052398.1_prot_XP_026658477.2_616 | -
R01325: citrate hydro-lyase (cis-aconitate-forming) | Citrate <=> H2O, water + cis-Aconitate | chloroplast | 4.2.1.3 | LOC103703821 or LOC103717623 or lcl_NC_052393.1_prot_XP_008800034.2_2525 or lcl_NC_052395.1_prot_XP_008804304.2_1987 or lcl_NC_052396.1_prot_XP_038982773.1_1269 | -

Genes: LOC103703073, LOC103716396, LOC103718807, lcl_NC_052399.1_prot_XP_008806009.2_832, lcl_NC_052392.1_prot_XP_008805457.1_1325, lcl_NC_052392.1_prot_XP_008805458.1_1326, lcl_NC_052392.1_prot_XP_038983972.1_1327, lcl_NC_052398.1_prot_XP_008782846.2_612, lcl_NC_052398.1_prot_XP_008782847.2_615, lcl_NC_052398.1_prot_XP_008782848.2_613, lcl_NC_052398.1_prot_XP_008782849.2_614, lcl_NC_052398.1_prot_XP_026658477.2_616, LOC103703821, LOC103717623, lcl_NC_052393.1_prot_XP_008800034.2_2525, lcl_NC_052395.1_prot_XP_008804304.2_1987, lcl_NC_052396.1_prot_XP_038982773.1_1269